One subsystem of SRR9205675.asm1 (Gibbons-Lab/2021_microbiome_course_data), a genome-scale metabolic model of an organism or community that the file does not name: 7 reactions and 8 genes.
The model file names no subsystems; reactions are grouped by the subsystem or pathway that their identifiers have in BiGG, VMH, KEGG or MetaCyc, so a group may be only a fragment of its pathway.

- 3-Hydroxypropanal + H+ + NADH <-> 1,3-Propanediol + NAD+ in the cytosol. 1,3-propanediol dehydrogenase (EC 1.1.1.202), encoded by k141_145_206.
- Butanoyl-CoA <-> Isobutyryl-CoA in the cytosol. Isobutyryl-CoA mutase (EC 5.4.99.13), encoded by k141_177_36.
- Myo-Inositol + NAD+ -> 2-Inosose + H+ + NADH in the cytosol. Inositol 2-dehydrogenase (EC 1.1.1.18), encoded by k141_107_43.
- Acetoacetate + Succinyl-CoA <-> Acetoacetyl-CoA + Succinate in the cytosol. 3-oxoacid CoA-transferase (Succinyl-CoA: acetoacetate) (EC 2.8.3.5), encoded by k141_42_25.
- 2 H+ [periplasm] + Menaquinone 8 [cytosol] + Succinate [cytosol] -> Fumarate [cytosol] + 2 H+ [cytosol] + Menaquinol 8 [cytosol]. Fumarate reductase / succinate dehydrogenase (irreversible) (periplasmic, membrane potential dissipating), encoded by k141_107_127 and k141_107_128 and k141_107_129.
- ATP + Phosphate + Pyruvate -> AMP + H+ + Phosphoenolpyruvate + Diphosphate in the cytosol. Pyruvate,phosphate dikinase. (EC 2.7.9.1), encoded by k141_70_16.
- Vinylacetyl-CoA <-> Crotonoyl-CoA in the cytosol. Vinylacetyl-CoA Delta-isomerase (EC 5.3.3.3), no gene assigned.

Subsystem: Central Metabolism